Steroid biosynthesis in Homo sapiens
Subsystem of T_47D_Zielinski_2017_core (PhysiCelldFBA/dfba_sbml_models), a genome-scale metabolic model of Homo sapiens. It holds 6 reactions and 7 genes.
The model file names no subsystems; reactions are grouped by the subsystem or pathway that their identifiers have in BiGG, VMH, KEGG or MetaCyc, so a group may be only a fragment of its pathway.

reaction | equation | compartment | EC | gene rule | PMID
Hydroxymethylglutaryl CoA reductase (ir) | 2 H+ + Hydroxymethylglutaryl-CoA + 2 NADPH -> CoA + (R)-Mevalonate + 2 NADP+ | peroxisome | 1.1.1.34 | HMGCR | -
mevalonate kinase (atp) | ATP + (R)-Mevalonate -> (R)-5-Phosphomevalonate + ADP + H+ | peroxisome | 2.7.1.36 | MVK | -
phosphomevalonate kinase | (R)-5-Phosphomevalonate + ATP -> (R)-5-Diphosphomevalonate + ADP | peroxisome | 2.7.4.2 | PMVK | -
diphosphomevalonate decarboxylase | (R)-5-Diphosphomevalonate + ATP -> ADP + CO2 + Isopentenyl diphosphate + Phosphate | peroxisome | 4.1.1.33 | MVD | -
isopentenyl-diphosphate D-isomerase | Isopentenyl diphosphate <-> Dimethylallyl diphosphate | peroxisome | 5.3.3.2 | IDI1 or IDI2 | -
lanosterol synthase | (S)-Squalene-2,3-epoxide -> Lanosterol | endoplasmic reticulum | 5.4.99.7 | LSS | -

Genes: MVD, HMGCR, IDI1, IDI2, LSS, MVK, PMVK